CH (cumbof/muODE): aerobic respiration I (cytochrome c)
Organism: an organism or community that the file does not name
7 reactions and 1 gene.

1. fumarate reductase, EC 1.3.5.1
   Fumarate + Menaquinol 8 => Succinate + Menaquinone 8  (cytosol)
   Genes: CP036523_1_1683

2. fumarate reductase complex (i.e. FRD, involved in anaerobic respiration, repressed in aerobic respiration), EC 1.3.5.1
   Succinate + Ubiquinone-8 => Fumarate + Ubiquinol-8  (cytosol)
   Genes: CP036523_1_1683

3. fumarate reductase, EC 1.3.5.1
   Fumarate + 2-Demethylmenaquinol 8 => Succinate + 2-Demethylmenaquinone 8  (cytosol)
   Genes: CP036523_1_1683

4. Succinic dehydrogenase, EC 1.3.5.1
   Succinate + Ubiquinone-6 => Fumarate + Ubiquinol-6  (cytosol)
   Genes: CP036523_1_1683

5. fumarate reductase, EC 1.3.5.1
   Fumarate + Menaquinol6 => Succinate + Menaquinone6  (cytosol)
   Genes: CP036523_1_1683

6. succinate dehydrogenase (menaquinol 7:0 proton), EC 1.3.5.1
   Fumarate [cytosol] + mql7 [extracellular space] <=> Succinate [cytosol] + Menaquinone 7 [extracellular space]
   Genes: CP036523_1_1683

7. succinate dehydrogenase (methylmenaquinol 7: 0proton), EC 1.3.5.1
   Fumarate [cytosol] + methymenaquinol 7 [extracellular space] => Succinate [cytosol] + methylmenaquinone 7 [extracellular space]
   Genes: CP036523_1_1683